Valine, leucine and isoleucine biosynthesis in Dehalococcoides sp. (strain GT)
Subsystem of Path2Models BMID000000141828, a genome-scale metabolic model of Dehalococcoides sp. (strain GT). It holds 25 reactions and 22 genes.
The model assigns no subsystems; reactions are grouped by the KEGG pathway of their KEGG reaction, so a group may be only a fragment of its pathway. Arrows are two-way because the pipeline did not curate directions.

1. R03898 (MNXR15483_i), EC 4.2.1.35
   H2O + citraconate(2-) ⇌ D-erythro-3-methylmalate(2-)  (intracellular)
   Genes: DehalGT_0707 or DehalGT_0708

2. (2R,3S)-3-methylmalate:NAD+ oxidoreductase (MNXR14719_i), EC 1.1.1.85, 1.1.1.n5
   NADH(2-) + CO(2) + 2-oxobutanoate ⇌ D-erythro-3-methylmalate(2-) + NAD(+)  (intracellular)
   Genes: DehalGT_0706

3. 3-Isopropylmalate:NAD+ oxidoreductase (MNXR3132_i), EC 1.1.1.85
   H(+) + NADH(2-) + (2S)-2-isopropyl-3-oxosuccinate(2-) ⇌ NAD(+) + (2R,3S)-3-isopropylmalate(2-)  (intracellular)
   Genes: DehalGT_0706 or MetaCyc_GHAK_728_MONOMER

4. 3-Isopropylmalate hydro-lyase (MNXR3133_i), EC 4.2.1.33
   (2R,3S)-3-isopropylmalate(2-) ⇌ 2-isopropylmaleate(2-) + H2O  (intracellular)
   Genes: DehalGT_0707 or DehalGT_0708 or MetaCyc_GHAK_397_MONOMER or MetaCyc_GHAK_729_MONOMER or MetaCyc_GHAK_730_MONOMER or MetaCyc_GHAK_396_MONOMER

5. 2-Isopropylmalate hydro-lyase (MNXR3134_i), EC 4.2.1.33
   (2S)-2-isopropylmalate(2-) ⇌ 2-isopropylmaleate(2-) + H2O  (intracellular)
   Genes: DehalGT_0707 or DehalGT_0708 or MetaCyc_GHAK_397_MONOMER or MetaCyc_GHAK_729_MONOMER or MetaCyc_GHAK_730_MONOMER or MetaCyc_GHAK_396_MONOMER

6. L-leucine:NAD+ oxidoreductase (deaminating) (MNXR5732_i), EC 1.4.1.9
   H(+) + NADH(2-) + NH4(+) + 4-methyl-2-oxopentanoate ⇌ L-leucine zwitterion + H2O + NAD(+)  (intracellular)
   Genes: DehalGT_0009

7. L-Leucine:2-oxoglutarate aminotransferase (MNXR31792_i), EC 2.6.1.42, 2.6.1.6, 2.6.1.67
   4-methyl-2-oxopentanoate + L-glutamate ⇌ L-leucine zwitterion + 2-oxoglutarate  (intracellular)
   Genes: DehalGT_0009 or MetaCyc_GHAK_9_MONOMER

8. L-Valine:2-oxoglutarate aminotransferase (MNXR32586_i), EC 2.6.1.42, 2.6.1.6
   3-methyl-2-oxobutanoate + L-glutamate ⇌ L-valine zwitterion + 2-oxoglutarate  (intracellular)
   Genes: DehalGT_0009 or MetaCyc_GHAK_9_MONOMER

9. L-Isoleucine:2-oxoglutarate aminotransferase (MNXR31743_i), EC 2.6.1.42, 2.6.1.67
   2-oxoglutarate + L-isoleucine zwitterion ⇌ (S)-3-methyl-2-oxovalerate + L-glutamate  (intracellular)
   Genes: DehalGT_0009 or MetaCyc_GHAK_9_MONOMER

10. (R)-2,3-Dihydroxy-3-methylpentanoate hydro-lyase (MNXR1536_i), EC 4.2.1.9
   H2O + (S)-3-methyl-2-oxovalerate ⇌ (2R,3R)-2,3-dihydroxy-3-methylpentanoate  (intracellular)
   Genes: DehalGT_0714 or MetaCyc_GHAK_736_MONOMER

11. (R)-2,3-Dihydroxy-3-methylpentanoate:NADP+ oxidoreductase (isomerizing) (MNXR15892_i), EC 1.1.1.86
   H(+) + (R)-3-hydroxy-3-methyl-2-oxopentanoate + NADPH ⇌ (2R,3R)-2,3-dihydroxy-3-methylpentanoate + NADP(+)  (intracellular)
   Genes: DehalGT_0711

12. (R)-2,3-Dihydroxy-3-methylbutanoate:NADP+ oxidoreductase (isomerizing) (MNXR15675_i), EC 1.1.1.86
   H(+) + 3-hydroxy-3-methyl-2-oxobutanoate + NADPH ⇌ NADP(+) + 2,3-dihydroxy-3-methylbutanoate  (intracellular)
   Genes: DehalGT_0711

13. 2,3-Dihydroxy-3-methylbutanoate hydro-lyase (MNXR1535_i), EC 4.2.1.9
   2,3-dihydroxy-3-methylbutanoate ⇌ H2O + 3-methyl-2-oxobutanoate  (intracellular)
   Genes: DehalGT_0714 or MetaCyc_GHAK_736_MONOMER

14. acetyl-CoA:3-methyl-2-oxobutanoate C-acetyltransferase (thioester-hydrolysing, carboxymethyl-forming) (MNXR3135_i), EC 2.3.3.13, 4.1.3.12
   H2O + acetyl-CoA(4-) + 3-methyl-2-oxobutanoate ⇌ H(+) + CoA + (2S)-2-isopropylmalate(2-)  (intracellular)
   Genes: DehalGT_0705 or DehalGT_0710 or MetaCyc_GHAK_727_MONOMER or MetaCyc_GHAK_732_MONOMER

15. L-Valine:pyruvate aminotransferase (MNXR5342_i), EC 2.6.1.66
   3-methyl-2-oxobutanoate + L-alanine zwitterion ⇌ L-valine zwitterion + pyruvate  (intracellular)
   Genes: DehalGT_0009

16. pyruvate:2-oxobutanoate acetaldehydetransferase (decarboxylating) (MNXR385_i), EC 2.2.1.6, 4.1.3.18
   H(+) + 2-oxobutanoate + pyruvate ⇌ (S)-2-hydroxy-2-ethyl-3-oxobutanoate + CO(2)  (intracellular)
   Genes: DehalGT_0712 or DehalGT_0713 or MetaCyc_GHAK_734_MONOMER or MetaCyc_GHAK_735_MONOMER

17. (S)-2-Aceto-2-hydroxybutanoate:NADP+ oxidoreductase (isomerizing) (MNXR15893_i), EC 1.1.1.86, 5.4.99.3
   (S)-2-hydroxy-2-ethyl-3-oxobutanoate ⇌ (R)-3-hydroxy-3-methyl-2-oxopentanoate  (intracellular)
   Genes: DehalGT_0711

18. pyruvate:pyruvate acetaldehydetransferase (decarboxylating) (MNXR392_i), EC 2.2.1.6, 4.1.3.18
   H(+) + 2 pyruvate ⇌ CO(2) + 2-acetyllactate  (intracellular)
   Genes: DehalGT_0712 or DehalGT_0713 or MetaCyc_GHAK_734_MONOMER or MetaCyc_GHAK_735_MONOMER

19. 2-Acetolactate methylmutase (MNXR6714_i), EC 1.1.1.86, 5.4.99.3
   3-hydroxy-3-methyl-2-oxobutanoate ⇌ 2-acetyllactate  (intracellular)
   Genes: DehalGT_0711

20. R01652 (MNXR3962_i), EC 1.1.1.85
   H(+) + (2S)-2-isopropyl-3-oxosuccinate(2-) ⇌ CO(2) + 4-methyl-2-oxopentanoate  (intracellular)
   Genes: DehalGT_0706

21. R07399 (MNXR8806_i), EC 2.3.1.182
   H2O + acetyl-CoA(4-) + pyruvate ⇌ H(+) + CoA + D-citramalate(2-)  (intracellular)
   Genes: MetaCyc_GHAK_1457_MONOMER

22. (R)-2-Methylmalate hydro-lyase (MNXR7636_i), EC 4.2.1.35
   H2O + citraconate(2-) ⇌ D-citramalate(2-)  (intracellular)
   Genes: DehalGT_0707 or DehalGT_0708

23. L-Valine:NAD+ oxidoreductase(deaminating) (MNXR14818_i), EC 1.4.1.23, 1.4.1.9
   H(+) + NADH(2-) + NH4(+) + 3-methyl-2-oxobutanoate ⇌ L-valine zwitterion + H2O + NAD(+)  (intracellular)
   Genes: DehalGT_0009

24. L-Isoleucine:NAD+ oxidoreductase(deaminating) (MNXR14982_i), EC 1.4.1.9
   H2O + L-isoleucine zwitterion + NAD(+) ⇌ H(+) + NADH(2-) + NH4(+) + (S)-3-methyl-2-oxovalerate  (intracellular)
   Genes: DehalGT_0009

25. L-threonine ammonia-lyase (2-oxobutanoate-forming) (MNXR5058_i), EC 4.3.1.19
   NH4(+) + 2-oxobutanoate ⇌ L-threonine zwitterion  (intracellular)

Genes: DehalGT_0009, MetaCyc_GHAK_9_MONOMER, DehalGT_0707, DehalGT_0708, DehalGT_0706, DehalGT_0711, MetaCyc_GHAK_397_MONOMER, MetaCyc_GHAK_729_MONOMER, MetaCyc_GHAK_730_MONOMER, MetaCyc_GHAK_396_MONOMER, MetaCyc_GHAK_728_MONOMER, DehalGT_0705, DehalGT_0710, MetaCyc_GHAK_727_MONOMER, MetaCyc_GHAK_732_MONOMER, DehalGT_0714, MetaCyc_GHAK_736_MONOMER, DehalGT_0712, DehalGT_0713, MetaCyc_GHAK_734_MONOMER, MetaCyc_GHAK_735_MONOMER, MetaCyc_GHAK_1457_MONOMER